Serinicoccus-marinus (paromita98/RECONSTRUCTION-OF-GENOME-SCALE-METABOLIC-MODEL): 2-nitrotoluene degradation
Organism: Serinicoccus marinus
6 reactions.

- O2 + Catechol => H+ + 2-Hydroxymuconic semialdehyde in the cytosol. Catechol:oxygen 2,3-oxidoreductase(decyclizing) (EC 1.13.11.2), no gene assigned.
- O2 + 3-Methylcatechol => H+ + 2-Hydroxy-6-oxo-hept-2,4-dienoate in the cytosol. 3-Methylcatechol:oxygen 2,3-oxidoreductase(decyclizing) (EC 1.13.11.2), no gene assigned.
- O2 + 4-Methylcatechol => H+ + 2-Hydroxy-5-methyl-cis,cis-muconic semialdehyde in the cytosol. 4-Methylcatechol:oxygen 2,3-oxidoreductase(decyclizing) (EC 1.13.11.2), no gene assigned.
- O2 + 3-Vinylcatechol => H+ + 2-Hydroxy-6-oxoocta-2,4,7-trienoate in the cytosol. rxn03704 (EC 1.13.11.2), no gene assigned.
- O2 + 4-Chlorocatechol => H+ + 5-Chloro-2-hydroxymuconic semialdehyde in the cytosol. rxn03706 (EC 1.13.11.2), no gene assigned.
- H2O + O2 + 3-Sulfocatechol => 2 H+ + Sulfite + 2-Hydroxymuconate in the cytosol. 2,3-dihydroxybenzenesulfonate 2,3-dioxygenase (EC 1.13.11.2), no gene assigned.